One subsystem of SRR9220472.asm1 (Gibbons-Lab/2021_microbiome_course_data), a genome-scale metabolic model of an organism or community that the file does not name: 11 reactions and 13 genes.
The model file names no subsystems; reactions are grouped by the subsystem or pathway that their identifiers have in BiGG, VMH, KEGG or MetaCyc, so a group may be only a fragment of its pathway.

1. Acetate kinase, EC 2.7.2.1, 2.7.2.15
   Acetate + ATP <=> Acetyl phosphate + ADP  (cytosol)
   Genes: k141_7_253 or k141_7_68
   Rhea 11352, 11353; KEGG R00315; MetaNetX MNXR95269

2. Phosphotransacetylase, EC 2.3.1.8
   Acetyl-CoA + Phosphate <=> Acetyl phosphate + CoA  (cytosol)
   Genes: k141_7_252
   Rhea 19521, 19522; KEGG R00230; MetaNetX MNXR103319

3. Alcohol dehydrogenase (L-lactaldehyde), EC 1.1.1.21, 1.1.1.6, 1.1.1.78
   L-Lactaldehyde + NAD+ <=> H+ + Methylglyoxal + NADH  (cytosol)
   Genes: k141_7_381
   KEGG R02531, R10715; MetaNetX MNXR95715

4. Aldose reductase (acetol)
   Acetol cytosol + H+ + NADPH => (S)-Propane-1,2-diol + NADP+  (cytosol)
   Genes: k141_16_46 or k141_20_343
   MetaNetX MNXR95789

5. Lactate racemase, EC 5.1.2.1
   L-Lactate <=> D-Lactate  (cytosol)
   Genes: k141_15_144
   Rhea 10960, 10961; KEGG R01450; MetaNetX MNXR101281

6. D-lactate dehydrogenase, EC 1.1.1.28
   D-Lactate + NAD+ <=> H+ + NADH + Pyruvate  (cytosol)
   Genes: k141_20_331
   Rhea 16369, 16370; KEGG R00704; MetaNetX MNXR101037

7. Pyruvate formate lyase, EC 2.3.1.54
   CoA + Pyruvate => Acetyl-CoA + Formate  (cytosol)
   Genes: k141_15_17 or (k141_15_16 and k141_15_17)
   Rhea 11844, 11845; KEGG R00212; MetaNetX MNXR102514

8. Acetaldehyde dehydrogenase (acetylating), EC 1.2.1.10
   Acetaldehyde + CoA + NAD+ <=> Acetyl-CoA + H+ + NADH  (cytosol)
   Genes: k141_20_343 or k141_7_58
   Rhea 23288, 23289; KEGG R00228; MetaNetX MNXR95210

9. Sodium transport out via ABC system, EC 3.6.3.15, 3.6.3.7
   ATP [cytosol] + H2O [cytosol] + Sodium [cytosol] => ADP [cytosol] + H+ [cytosol] + Sodium [extracellular space] + Phosphate [cytosol]
   Genes: k141_15_74
   Rhea 14633, 14634; MetaNetX MNXR101802

10. Alcohol dehydrogenase  reverse rxn  acetaldehyde   ethanol, EC 1.1.1.1, 1.1.1.71
   Acetaldehyde + H+ + NADH <=> Ethanol + NAD+  (cytosol)
   Genes: k141_20_431 or k141_7_381
   Rhea 25290, 25291; KEGG R00754; MetaNetX MNXR95725

11. Alcohol dehydrogenase (ethanol), EC 1.1.1.1, 1.1.1.71
   Ethanol + NAD+ <=> Acetaldehyde + H+ + NADH  (cytosol)
   Genes: k141_20_343 or k141_20_431 or k141_7_381 or k141_7_58
   Rhea 25290, 25291; KEGG R00754; MetaNetX MNXR95725

Subsystem: Pyruvate metabolism